Metabolic pathways - Ictalurus punctatus (channel catfish) (part 2 of 13)
KEGG pathway ipu01100
Organism: Ictalurus punctatus (channel catfish) (Eukaryotes > Animals > Fishes > Siluriformes)
The steps and any description are KEGG's general ones. This genome's genes are matched to them by orthology.

## N-glycan precursor biosynthesis (module M00055, complete in this genome)
14) (Glc)1 (GlcNAc)2 (Man)9 (PP-Dol)1 <=> (Glc)2 (GlcNAc)2 (Man)9 (PP-Dol)1. Dolichyl D-glucosyl phosphate + G10598 <=> Dolichyl phosphate + G10599 (R06263, EC 2.4.1.265). Catalysed by alpha-1,3-glucosyltransferase: alg8 (108278741).
15) (Glc)2 (GlcNAc)2 (Man)9 (PP-Dol)1 <=> (Glc)3 (GlcNAc)2 (Man)9 (PP-Dol)1. Dolichyl D-glucosyl phosphate + G10599 <=> Dolichyl phosphate + G00008 (R06264, EC 2.4.1.256). Catalysed by alpha-1,2-glucosyltransferase: alg10 (108279920).

## Citrate cycle (TCA cycle, Krebs cycle) (module M00009, complete in this genome)
1) Acetyl-CoA + Oxaloacetate <=> Citrate. Citrate + CoA <=> Acetyl-CoA + H2O + Oxaloacetate (R00351, EC 2.3.3.1). Catalysed by citrate synthase: cs (108276119).
2) Citrate <=> Isocitrate. Citrate <=> cis-Aconitate + H2O (R01325, EC 4.2.1.3). Catalysed by aconitate hydratase: aco1 (108267742), aco2 (108273913). Then: Isocitrate <=> cis-Aconitate + H2O (R01900, EC 4.2.1.3). Catalysed by aconitate hydratase: aco1, aco2. Alternatively: Citrate <=> Isocitrate (R01324, EC 4.2.1.3). Catalysed by aconitate hydratase: aco1, aco2.
3) Isocitrate <=> 2-Oxoglutarate. Isocitrate + NADP+ <=> Oxalosuccinate + NADPH + H+ (R01899, EC 1.1.1.42). Catalysed by isocitrate dehydrogenase: idh2 (100304677), idh1 (108266818). Then: Oxalosuccinate <=> 2-Oxoglutarate + CO2 (R00268, EC 1.1.1.42). Catalysed by isocitrate dehydrogenase: idh2, idh1. Alternatively: Isocitrate + NADP+ <=> 2-Oxoglutarate + CO2 + NADPH + H+ (R00267, EC 1.1.1.42). Catalysed by isocitrate dehydrogenase: idh2, idh1. Alternatively: Isocitrate + NAD+ <=> 2-Oxoglutarate + CO2 + NADH + H+ (R00709, EC 1.1.1.41). Catalysed by isocitrate dehydrogenase (NAD+): idh3a (100528472), 108275983, idh3g (108276129), idh3b (108279145).
4) 2-Oxoglutarate + Enzyme N6-(lipoyl)lysine => [Dihydrolipoyllysine-residue succinyltransferase] S-succinyldihydrolipoyllysine. 2-Oxoglutarate + Thiamin diphosphate <=> 3-Carboxy-1-hydroxypropyl-ThPP + CO2 (R00621, EC 1.2.4.2). Catalysed by 2-oxoglutarate dehydrogenase E1 component: ogdhl (108263326), ogdha (108265558), ogdhb (108277078). Then: 3-Carboxy-1-hydroxypropyl-ThPP + Enzyme N6-(lipoyl)lysine <=> [Dihydrolipoyllysine-residue succinyltransferase] S-succinyldihydrolipoyllysine + Thiamin diphosphate (R03316, EC 1.2.4.2). Catalysed by 2-oxoglutarate dehydrogenase E1 component: ogdhl, ogdha, ogdhb. Alternatively: 2-Oxoglutarate + Enzyme N6-(lipoyl)lysine <=> [Dihydrolipoyllysine-residue succinyltransferase] S-succinyldihydrolipoyllysine + CO2 (R01700, EC 1.2.4.2). Catalysed by 2-oxoglutarate dehydrogenase E1 component: ogdhl, ogdha, ogdhb.
5) [Dihydrolipoyllysine-residue succinyltransferase] S-succinyldihydrolipoyllysine => Succinyl-CoA + Enzyme N6-(dihydrolipoyl)lysine. Succinyl-CoA + Enzyme N6-(dihydrolipoyl)lysine <=> CoA + [Dihydrolipoyllysine-residue succinyltransferase] S-succinyldihydrolipoyllysine (R02570, EC 2.3.1.61). Catalysed by 2-oxoglutarate dehydrogenase E2 component (dihydrolipoamide succinyltransferase): dlst (108270163).
6) Enzyme N6-(dihydrolipoyl)lysine <=> Enzyme N6-(lipoyl)lysine. Enzyme N6-(dihydrolipoyl)lysine + NAD+ <=> Enzyme N6-(lipoyl)lysine + NADH + H+ (R07618, EC 1.8.1.4). Catalysed by dihydrolipoyl dehydrogenase: dldh (108275299).
7) Succinyl-CoA <=> Succinate. GTP + Succinate + CoA <=> GDP + Orthophosphate + Succinyl-CoA (R00432, EC 6.2.1.4). Catalysed by succinyl-CoA synthetase alpha subunit: suclg1 (108260517); succinyl-CoA synthetase beta subunit: sucla2 (108273241), suclg2 (108281045). Alternatively: ITP + Succinate + CoA <=> IDP + Orthophosphate + Succinyl-CoA (R00727, EC 6.2.1.4). Catalysed by succinyl-CoA synthetase alpha subunit: suclg1; succinyl-CoA synthetase beta subunit: sucla2, suclg2.
8) Succinate <=> Fumarate. Quinone + Succinate <=> Hydroquinone + Fumarate (R02164, EC 1.3.5.1). Catalysed by succinate dehydrogenase (ubiquinone) flavoprotein subunit: sdha (108272761); succinate dehydrogenase (ubiquinone) iron-sulfur subunit: sdhb (100528601); succinate dehydrogenase (ubiquinone) cytochrome b560 subunit: sdhc (108280353); succinate dehydrogenase (ubiquinone) membrane anchor subunit: sdhdb (108277787).
9) Fumarate <=> (S)-Malate. (S)-Malate <=> Fumarate + H2O (R01082, EC 4.2.1.2). Catalysed by fumarate hydratase, class II: fh (108274139).
10) (S)-Malate <=> Oxaloacetate. (S)-Malate + NAD+ <=> Oxaloacetate + NADH + H+ (R00342, EC 1.1.1.37). Catalysed by malate dehydrogenase: mdh1aa (108258652), mdh1ab (108269785); malate dehydrogenase: mdh2 (100528931).

## Pentose phosphate pathway (Pentose phosphate cycle) (module M00004, complete in this genome)
1) beta-D-Glucose 6-phosphate <=> D-Glucono-1,5-lactone 6-phosphate. beta-D-Glucose 6-phosphate + NADP+ <=> D-Glucono-1,5-lactone 6-phosphate + NADPH + H+ (R02736, EC 1.1.1.363, 1.1.1.49). Catalysed by glucose-6-phosphate 1-dehydrogenase: 108276043, g6pd (108276145); hexose-6-phosphate dehydrogenase: h6pd (108271794). Alternatively: beta-D-Glucose 6-phosphate + NAD+ <=> D-Glucono-1,5-lactone 6-phosphate + NADH + H+ (R10907, EC 1.1.1.363). Catalysed by glucose-6-phosphate 1-dehydrogenase: 108276043, g6pd.
2) D-Glucono-1,5-lactone 6-phosphate <=> 6-Phospho-D-gluconate. D-Glucono-1,5-lactone 6-phosphate + H2O <=> 6-Phospho-D-gluconate (R02035, EC 3.1.1.31). Catalysed by 6-phosphogluconolactonase: pgls (108256883); hexose-6-phosphate dehydrogenase: h6pd.
3) 6-Phospho-D-gluconate <=> D-Ribulose 5-phosphate. 6-Phospho-D-gluconate + NADP+ <=> D-Ribulose 5-phosphate + CO2 + NADPH + H+ (R01528, EC 1.1.1.44). Catalysed by 6-phosphogluconate dehydrogenase: pgd (108276249). Alternatively: 6-Phospho-D-gluconate + NAD+ <=> D-Ribulose 5-phosphate + CO2 + NADH + H+ (R10221, EC 1.1.1.343). Catalysed by 6-phosphogluconate dehydrogenase: pgd.
4) D-Ribulose 5-phosphate <=> D-Xylulose 5-phosphate (R01529, EC 5.1.3.1). Catalysed by ribulose-phosphate 3-epimerase: rpe (100528414).
5) From the product of step 3: D-Ribulose 5-phosphate <=> D-Ribose 5-phosphate. D-Ribose 5-phosphate <=> D-Ribulose 5-phosphate (R01056, EC 5.3.1.6). Catalysed by ribose 5-phosphate isomerase A: rpia (108263464).
6) D-Ribose 5-phosphate + D-Xylulose 5-phosphate <=> Sedoheptulose 7-phosphate + D-Glyceraldehyde 3-phosphate. Sedoheptulose 7-phosphate + D-Glyceraldehyde 3-phosphate <=> D-Ribose 5-phosphate + D-Xylulose 5-phosphate (R01641, EC 2.2.1.1). Catalysed by transketolase: 108265455, tktb (108276051).
7) Sedoheptulose 7-phosphate + D-Glyceraldehyde 3-phosphate <=> D-Erythrose 4-phosphate + D-Fructose 6-phosphate (R08575, EC 2.2.1.2). Catalysed by transaldolase: taldo1 (100528330).
8) D-Erythrose 4-phosphate + D-Xylulose 5-phosphate <=> D-Fructose 6-phosphate + D-Glyceraldehyde 3-phosphate. D-Fructose 6-phosphate + D-Glyceraldehyde 3-phosphate <=> D-Erythrose 4-phosphate + D-Xylulose 5-phosphate (R01067, EC 2.2.1.1). Catalysed by transketolase: 108265455, tktb.
9) D-Fructose 6-phosphate <=> alpha-D-Glucose 6-phosphate. alpha-D-Glucose 6-phosphate <=> D-Fructose 6-phosphate (R13199, EC 5.3.1.9). Catalysed by glucose-6-phosphate isomerase: gpib (108264322), gpia (108274969).
10) alpha-D-Glucose 6-phosphate <=> beta-D-Glucose 6-phosphate (R02739, EC 5.3.1.9). Catalysed by glucose-6-phosphate isomerase: gpib, gpia.

## Glycolysis (Embden-Meyerhof pathway), glucose => pyruvate (module M00001, complete in this genome)
1) alpha-D-Glucose <=> alpha-D-Glucose 6-phosphate. ATP + alpha-D-Glucose <=> ADP + alpha-D-Glucose 6-phosphate (R01786, EC 2.7.1.1, 2.7.1.2). Catalysed by hexokinase: hk2 (108255852), hk1 (108263365), hkdc1 (108263366); glucokinase: gck (108265751). Alternatively: alpha-D-Glucose + ADP <=> alpha-D-Glucose 6-phosphate + AMP (R09085, EC 2.7.1.147). Catalysed by ADP-dependent glucokinase: adpgk2 (108269756), adpgk (108275069).
2) alpha-D-Glucose 6-phosphate <=> D-Fructose 6-phosphate. Reaction R13199 (gpib, gpia), as in step 9 of module M00004.
3) D-Fructose 6-phosphate <=> D-Fructose 1,6-bisphosphate. ATP + D-Fructose 6-phosphate <=> ADP + D-Fructose 1,6-bisphosphate (R00756, EC 2.7.1.11). Catalysed by 6-phosphofructokinase 1: pfkpa (100304860), pfkla (108266791), pfklb (108271376), pfkmb (108271743), pfkma (108276103).
4) D-Fructose 1,6-bisphosphate <=> Glycerone phosphate + D-Glyceraldehyde 3-phosphate (R01068, EC 4.1.2.13). Catalysed by fructose-bisphosphate aldolase, class I: aldoab (100304499), aldocb (100528325), aldob (108269036), aldoca (108277446).
5) Glycerone phosphate <=> D-Glyceraldehyde 3-phosphate. D-Glyceraldehyde 3-phosphate <=> Glycerone phosphate (R01015, EC 5.3.1.1). Catalysed by triosephosphate isomerase (TIM): tpi1b (100528108).
6) D-Glyceraldehyde 3-phosphate <=> 3-Phospho-D-glyceroyl phosphate. D-Glyceraldehyde 3-phosphate + Orthophosphate + NAD+ <=> 3-Phospho-D-glyceroyl phosphate + NADH + H+ (R01061, EC 1.2.1.12). Catalysed by glyceraldehyde 3-phosphate dehydrogenase (phosphorylating): gapdh (100528929); glyceraldehyde-3-phosphate dehydrogenase (phosphorylating), spermatogenic: gapdhs (100528738).
7) 3-Phospho-D-glyceroyl phosphate <=> 3-Phospho-D-glycerate. ATP + 3-Phospho-D-glycerate <=> ADP + 3-Phospho-D-glyceroyl phosphate (R01512, EC 2.7.2.3). Catalysed by phosphoglycerate kinase: pgk1 (108278745).
8) 3-Phospho-D-glycerate <=> 2-Phospho-D-glycerate. 2-Phospho-D-glycerate <=> 3-Phospho-D-glycerate (R01518, EC 5.4.2.11). Catalysed by 2,3-bisphosphoglycerate-dependent phosphoglycerate mutase: pgam1a (100528110), pgam1b (108258456), pgam2 (108279244); bisphosphoglycerate/phosphoglycerate mutase: bpgm (108269072).
9) 2-Phospho-D-glycerate <=> Phosphoenolpyruvate. 2-Phospho-D-glycerate <=> Phosphoenolpyruvate + H2O (R00658, EC 4.2.1.11). Catalysed by enolase 1/2/3: 100304496, eno1a (100304706), eno1b (108271510), eno2 (108272677), eno3 (108275697); enolase 4: eno4 (108270169).
10) Phosphoenolpyruvate <=> Pyruvate. ATP + Pyruvate <=> ADP + Phosphoenolpyruvate (R00200, EC 2.7.1.40). Catalysed by pyruvate kinase: pklr (108262744), pkma (108264538), pkmb (108275437).

## O-glycan biosynthesis, mannose type (core M3) (module M00872, complete in this genome)
1) Dolichyl phosphate D-mannose + [Protein]-L-serine <=> (Man)1 (Ser/Thr)1. Dolichyl phosphate D-mannose + [Protein]-L-serine <=> Dolichyl phosphate + G13027 (R07620, EC 2.4.1.109). Catalysed by dolichyl-phosphate-mannose-protein mannosyltransferase: pomt1 (108255768), pomt2 (108270454).
2) (Man)1 (Ser/Thr)1 <=> (GlcNAc)1 (Man)1 (Ser/Thr)1. UDP-N-acetyl-D-glucosamine + G13027 <=> UDP + G13087 (R11407, EC 2.4.1.312). Catalysed by protein O-mannose beta-1,4-N-acetylglucosaminyltransferase: pomgnt2 (108268718).
3) (GlcNAc)1 (Man)1 (Ser/Thr)1 <=> O-mannose core M3. G13087 + UDP-N-acetyl-D-galactosamine <=> O-mannose core M3 + UDP (R12292, EC 2.4.1.313). Catalysed by beta-1,3-N-acetylgalactosaminyltransferase 2: b3galnt2 (108263411).
4) O-mannose core M3 <=> Phospho-core M3. O-mannose core M3 + ATP <=> Phospho-core M3 + ADP (R12293, EC 2.7.1.183). Catalysed by glycoprotein-mannosyl O6-kinase: pomk (108263618).
5) New starting compound: CTP + D-Ribitol 5-phosphate <=> CDP-ribitol. CTP + D-Ribitol 5-phosphate <=> Diphosphate + CDP-ribitol (R02921, EC 2.7.7.40). Catalysed by D-ribitol-5-phosphate cytidylyltransferase: crppa (108277411).
6) CDP-ribitol + Phospho-core M3 <=> (GalNAc)1 (GlcNAc)1 (Man)1 (Rib-ol)1 (P)2 (Ser/Thr)1. Phospho-core M3 + CDP-ribitol <=> G13093 + CMP (R12294, EC 2.7.8.-). Catalysed by fukutin: fktn (108259698).
7) (GalNAc)1 (GlcNAc)1 (Man)1 (Rib-ol)1 (P)2 (Ser/Thr)1 <=> (GalNAc)1 (GlcNAc)1 (Man)1 (Rib-ol)2 (P)3 (Ser/Thr)1. G13093 + CDP-ribitol <=> G13094 + CMP (R12295, EC 2.7.8.-). Catalysed by fukutin-related protein: fkrp (108277811).
8) (GalNAc)1 (GlcNAc)1 (Man)1 (Rib-ol)2 (P)3 (Ser/Thr)1 <=> (GalNAc)1 (GlcNAc)1 (Man)1 (Rib-ol)2 (Xyl)1 (P)3 (Ser/Thr)1. UDP-D-xylose + G13094 <=> UDP + G13095 (R12244, EC 2.4.2.61). Catalysed by alpha-dystroglycan beta1,4-xylosyltransferase: rxylt1 (124627936).
9) (GalNAc)1 (GlcNAc)1 (Man)1 (Rib-ol)2 (Xyl)1 (P)3 (Ser/Thr)1 <=> (GalNAc)1 (GlcA)1 (GlcNAc)1 (Man)1 (Rib-ol)2 (Xyl)1 (P)3 (Ser/Thr)1. G13095 + UDP-D-glucuronate <=> G13096 + UDP (R12296, EC 2.4.1.-). Catalysed by beta-1,4-glucuronyltransferase 1: b4gat1 (108267907).
10) (GalNAc)1 (GlcA)1 (GlcNAc)1 (Man)1 (Rib-ol)2 (Xyl)1 (P)3 (Ser/Thr)1 <=> (GalNAc)1 (GlcA)1 (GlcNAc)1 (Man)1 (Rib-ol)2 (Xyl)2 (P)3 (Ser/Thr)1. G13096 + UDP-D-xylose <=> G13097 + UDP (R12297, EC 2.4.2.-). Catalysed by glycosyltransferase-like protein LARGE: large2 (108264752), 108280014.
11) (GalNAc)1 (GlcA)1 (GlcNAc)1 (Man)1 (Rib-ol)2 (Xyl)2 (P)3 (Ser/Thr)1 <=> (GalNAc)1 (GlcA)2 (GlcNAc)1 (Man)1 (Rib-ol)2 (Xyl)2 (P)3 (Ser/Thr)1. G13097 + UDP-D-glucuronate <=> G13098 + UDP (R12298, EC 2.4.1.-). Catalysed by glycosyltransferase-like protein LARGE: large2, 108280014.

## De novo purine biosynthesis, PRPP + glutamine => IMP (module M00048, complete in this genome)
1) 5-Phospho-alpha-D-ribose 1-diphosphate + L-Glutamine <=> 5-Phosphoribosylamine. 5-Phosphoribosylamine + Diphosphate + L-Glutamate <=> L-Glutamine + 5-Phospho-alpha-D-ribose 1-diphosphate + H2O (R01072, EC 2.4.2.14). Catalysed by amidophosphoribosyltransferase: ppat (108257763).
2) 5-Phosphoribosylamine <=> 5'-Phosphoribosylglycinamide. ATP + 5-Phosphoribosylamine + Glycine <=> ADP + Orthophosphate + 5'-Phosphoribosylglycinamide (R04144, EC 6.3.4.13). Catalysed by phosphoribosylamine--glycine ligase / phosphoribosylglycinamide formyltransferase / phosphoribosylformylglycinamidine cyclo-ligase: gart (108258901).
3) 5'-Phosphoribosylglycinamide <=> 5'-Phosphoribosyl-N-formylglycinamide. 10-Formyltetrahydrofolate + 5'-Phosphoribosylglycinamide <=> Tetrahydrofolate + 5'-Phosphoribosyl-N-formylglycinamide (R04325, EC 2.1.2.2). Catalysed by phosphoribosylamine--glycine ligase / phosphoribosylglycinamide formyltransferase / phosphoribosylformylglycinamidine cyclo-ligase: gart.
4) 5'-Phosphoribosyl-N-formylglycinamide <=> 2-(Formamido)-N1-(5'-phosphoribosyl)acetamidine. ATP + 5'-Phosphoribosyl-N-formylglycinamide + L-Glutamine + H2O <=> ADP + Orthophosphate + 2-(Formamido)-N1-(5'-phosphoribosyl)acetamidine + L-Glutamate (R04463, EC 6.3.5.3). Catalysed by phosphoribosylformylglycinamidine synthase: pfas (108258106).
5) 2-(Formamido)-N1-(5'-phosphoribosyl)acetamidine <=> Aminoimidazole ribotide. ATP + 2-(Formamido)-N1-(5'-phosphoribosyl)acetamidine <=> ADP + Orthophosphate + Aminoimidazole ribotide (R04208, EC 6.3.3.1). Catalysed by phosphoribosylamine--glycine ligase / phosphoribosylglycinamide formyltransferase / phosphoribosylformylglycinamidine cyclo-ligase: gart.
6) Aminoimidazole ribotide <=> 5-Carboxyamino-1-(5-phospho-D-ribosyl)imidazole. Reaction R07404. No gene is listed for this step.
7) 5-Carboxyamino-1-(5-phospho-D-ribosyl)imidazole <=> 1-(5-Phospho-D-ribosyl)-5-amino-4-imidazolecarboxylate. Reaction R07405. No gene is listed for this step.
- Alternative to steps 6-7: Aminoimidazole ribotide <=> 1-(5-Phospho-D-ribosyl)-5-amino-4-imidazolecarboxylate. 1-(5-Phospho-D-ribosyl)-5-amino-4-imidazolecarboxylate <=> Aminoimidazole ribotide + CO2 (R04209, EC 4.1.1.21). Catalysed by phosphoribosylaminoimidazole carboxylase / phosphoribosylaminoimidazole-succinocarboxamide synthase: paics (108257759).
8) 1-(5-Phospho-D-ribosyl)-5-amino-4-imidazolecarboxylate <=> 1-(5'-Phosphoribosyl)-5-amino-4-(N-succinocarboxamide)-imidazole. ATP + 1-(5-Phospho-D-ribosyl)-5-amino-4-imidazolecarboxylate + L-Aspartate <=> ADP + Orthophosphate + 1-(5'-Phosphoribosyl)-5-amino-4-(N-succinocarboxamide)-imidazole (R04591, EC 6.3.2.6). Catalysed by phosphoribosylaminoimidazole carboxylase / phosphoribosylaminoimidazole-succinocarboxamide synthase: paics.
9) 1-(5'-Phosphoribosyl)-5-amino-4-(N-succinocarboxamide)-imidazole <=> 1-(5'-Phosphoribosyl)-5-amino-4-imidazolecarboxamide. 1-(5'-Phosphoribosyl)-5-amino-4-(N-succinocarboxamide)-imidazole <=> Fumarate + 1-(5'-Phosphoribosyl)-5-amino-4-imidazolecarboxamide (R04559, EC 4.3.2.2). Catalysed by adenylosuccinate lyase: adsl (108259839).
10) 1-(5'-Phosphoribosyl)-5-amino-4-imidazolecarboxamide <=> 1-(5'-Phosphoribosyl)-5-formamido-4-imidazolecarboxamide. 10-Formyltetrahydrofolate + 1-(5'-Phosphoribosyl)-5-amino-4-imidazolecarboxamide <=> Tetrahydrofolate + 1-(5'-Phosphoribosyl)-5-formamido-4-imidazolecarboxamide (R04560, EC 2.1.2.3). Catalysed by phosphoribosylaminoimidazolecarboxamide formyltransferase / IMP cyclohydrolase: atic (108258551).
11) 1-(5'-Phosphoribosyl)-5-formamido-4-imidazolecarboxamide <=> IMP. IMP + H2O <=> 1-(5'-Phosphoribosyl)-5-formamido-4-imidazolecarboxamide (R01127, EC 3.5.4.10). Catalysed by phosphoribosylaminoimidazolecarboxamide formyltransferase / IMP cyclohydrolase: atic.

## Lysine degradation, lysine => saccharopine => acetoacetyl-CoA (module M00032, complete in this genome)
1) L-Lysine <=> N6-(L-1,3-Dicarboxypropyl)-L-lysine. N6-(L-1,3-Dicarboxypropyl)-L-lysine + NADP+ + H2O <=> L-Lysine + 2-Oxoglutarate + NADPH + H+ (R00716, EC 1.5.1.8). Catalysed by alpha-aminoadipic semialdehyde synthase: aass (108274751).
2) N6-(L-1,3-Dicarboxypropyl)-L-lysine <=> L-2-Aminoadipate 6-semialdehyde. N6-(L-1,3-Dicarboxypropyl)-L-lysine + NAD+ + H2O <=> L-Glutamate + L-2-Aminoadipate 6-semialdehyde + NADH + H+ (R02313, EC 1.5.1.9). Catalysed by alpha-aminoadipic semialdehyde synthase: aass.
3) L-2-Aminoadipate 6-semialdehyde <=> L-2-Aminoadipate. L-2-Aminoadipate 6-semialdehyde + NAD+ + H2O <=> L-2-Aminoadipate + NADH + H+ (R03102, EC 1.2.1.31). Catalysed by aldehyde dehydrogenase family 7 member A1: aldh7a1 (108277325). Alternatively: L-2-Aminoadipate 6-semialdehyde + NADP+ + H2O <=> L-2-Aminoadipate + NADPH + H+ (R03103, EC 1.2.1.31). Catalysed by aldehyde dehydrogenase family 7 member A1: aldh7a1.
4) L-2-Aminoadipate <=> 2-Oxoadipate. L-2-Aminoadipate + 2-Oxoglutarate <=> 2-Oxoadipate + L-Glutamate (R01939, EC 2.6.1.39). Catalysed by kynurenine/2-aminoadipate aminotransferase: aadat (108267547).
5) 2-Oxoadipate + Enzyme N6-(lipoyl)lysine => [Dihydrolipoyllysine-residue succinyltransferase] S-glutaryldihydrolipoyllysine. 2-Oxoadipate + Enzyme N6-(lipoyl)lysine <=> [Dihydrolipoyllysine-residue succinyltransferase] S-glutaryldihydrolipoyllysine + CO2 (R01940, EC 1.2.4.-). Catalysed by 2-oxoadipate dehydrogenase E1 component: dhtkd1 (108275231). Alternatively: 2-Oxoadipate + Thiamin diphosphate <=> 4-Carboxy-1-hydroxybutyryl-ThPP + CO2 (R13166, EC 1.2.4.-). Catalysed by 2-oxoadipate dehydrogenase E1 component: dhtkd1. Then: 4-Carboxy-1-hydroxybutyryl-ThPP + Enzyme N6-(lipoyl)lysine <=> [Dihydrolipoyllysine-residue succinyltransferase] S-glutaryldihydrolipoyllysine + Thiamin diphosphate (R13167, EC 1.2.4.-). Catalysed by 2-oxoadipate dehydrogenase E1 component: dhtkd1.
6) [Dihydrolipoyllysine-residue succinyltransferase] S-glutaryldihydrolipoyllysine => Glutaryl-CoA. Glutaryl-CoA + Enzyme N6-(dihydrolipoyl)lysine <=> CoA + [Dihydrolipoyllysine-residue succinyltransferase] S-glutaryldihydrolipoyllysine (R02571, EC 2.3.1.61). Catalysed by 2-oxoglutarate dehydrogenase E2 component (dihydrolipoamide succinyltransferase): dlst.
- Alternative to steps 5-6: 2-Oxoadipate <=> Glutaryl-CoA. 2-Oxoadipate + CoA + NAD+ <=> Glutaryl-CoA + CO2 + NADH + H+ (R01933, EC 1.2.1.-). Catalysed by dihydrolipoyl dehydrogenase: dldh; 2-oxoglutarate dehydrogenase E2 component (dihydrolipoamide succinyltransferase): dlst; 2-oxoadipate dehydrogenase E1 component: dhtkd1.
7) New starting compound: Enzyme N6-(dihydrolipoyl)lysine <=> Enzyme N6-(lipoyl)lysine. Reaction R07618 (dldh), as in step 6 of module M00009.
8) From the product of step 6: Glutaryl-CoA <=> Crotonoyl-CoA. Glutaryl-CoA + Electron-transferring flavoprotein <=> Crotonoyl-CoA + Reduced electron-transferring flavoprotein + CO2 (R02488, EC 1.3.8.6). Catalysed by glutaryl-CoA dehydrogenase: gcdhb (108258120).
9) Crotonoyl-CoA <=> (S)-3-Hydroxybutanoyl-CoA. Reaction R03026 (echs1, ehhadh, hadhab, hadhaa), as in step 26 of module M00087.
10) (S)-3-Hydroxybutanoyl-CoA <=> Acetoacetyl-CoA. Reaction R01975 (hadh, ehhadh), as in step 27 of module M00087.

## Methionine salvage pathway (module M00034, complete in this genome)
1) L-Methionine <=> S-Adenosyl-L-methionine. Orthophosphate + Diphosphate + S-Adenosyl-L-methionine <=> ATP + L-Methionine + H2O (R00177, EC 2.5.1.6). Catalysed by S-adenosylmethionine synthetase: mat2b (100528961), mat2ab (108255314), mat1a (108263526), mat2al (108276530), mat2aa (108277199).
2) S-Adenosyl-L-methionine <=> S-Adenosylmethioninamine. S-Adenosyl-L-methionine + H+ <=> S-Adenosylmethioninamine + CO2 (R00178, EC 4.1.1.50). Catalysed by S-adenosylmethionine decarboxylase: amd1 (108254920).
3) S-Adenosylmethioninamine <=> 5'-Methylthioadenosine. S-Adenosylmethioninamine + Putrescine <=> 5'-Methylthioadenosine + Spermidine (R01920, EC 2.5.1.16). Catalysed by spermidine synthase: srm (108276454).
4) 5'-Methylthioadenosine <=> 5-Methylthio-D-ribose. Reaction R01401. No gene is listed for this step.
5) 5-Methylthio-D-ribose <=> S-Methyl-5-thio-D-ribose 1-phosphate. Reaction R04143. No gene is listed for this step.
- Alternative to steps 4-5: 5'-Methylthioadenosine <=> S-Methyl-5-thio-D-ribose 1-phosphate. 5'-Methylthioadenosine + Orthophosphate <=> Adenine + S-Methyl-5-thio-D-ribose 1-phosphate (R01402, EC 2.4.2.28). Catalysed by 5'-methylthioadenosine phosphorylase: mtap (100529050); purine-nucleoside/S-methyl-5'-thioadenosine phosphorylase / adenosine deaminase: lacc1 (108266591).
6) S-Methyl-5-thio-D-ribose 1-phosphate <=> S-Methyl-5-thio-D-ribulose 1-phosphate (R04420, EC 5.3.1.23). Catalysed by methylthioribose-1-phosphate isomerase: mri1 (108258450).
7) S-Methyl-5-thio-D-ribulose 1-phosphate <=> 2,3-Diketo-5-methylthiopentyl-1-phosphate. S-Methyl-5-thio-D-ribulose 1-phosphate <=> 2,3-Diketo-5-methylthiopentyl-1-phosphate + H2O (R07392, EC 4.2.1.109). Catalysed by methylthioribulose-1-phosphate dehydratase: apip (100528719).
8) 2,3-Diketo-5-methylthiopentyl-1-phosphate <=> 2-Hydroxy-3-keto-5-methylthiopentenyl-1-phosphate. Reaction R07393. No gene is listed for this step.
9) 2-Hydroxy-3-keto-5-methylthiopentenyl-1-phosphate <=> 1,2-Dihydroxy-5-(methylthio)pent-1-en-3-one. Reaction R07394. No gene is listed for this step.
- Alternative to steps 8-9: 2,3-Diketo-5-methylthiopentyl-1-phosphate <=> 1,2-Dihydroxy-5-(methylthio)pent-1-en-3-one. 2,3-Diketo-5-methylthiopentyl-1-phosphate + H2O <=> 1,2-Dihydroxy-5-(methylthio)pent-1-en-3-one + Orthophosphate (R07395, EC 3.1.3.77). Catalysed by enolase-phosphatase E1: enoph1 (108276834).
10) 1,2-Dihydroxy-5-(methylthio)pent-1-en-3-one <=> 4-Methylthio-2-oxobutanoic acid. 1,2-Dihydroxy-5-(methylthio)pent-1-en-3-one + Oxygen <=> 4-Methylthio-2-oxobutanoic acid + Formate (R07364, EC 1.13.11.54). Catalysed by 1,2-dihydroxy-3-keto-5-methylthiopentene dioxygenase: adi1 (108270011).
11) 4-Methylthio-2-oxobutanoic acid <=> L-Methionine. 4-Methylthio-2-oxobutanoic acid + L-Glutamate <=> L-Methionine + 2-Oxoglutarate (R07396, EC 2.6.1.5). Catalysed by tyrosine aminotransferase: tat (108264225).

## Leucine degradation, leucine => acetoacetate + acetyl-CoA (module M00036, complete in this genome)
1) L-Leucine <=> 4-Methyl-2-oxopentanoate. L-Leucine + 2-Oxoglutarate <=> 4-Methyl-2-oxopentanoate + L-Glutamate (R01090, EC 2.6.1.42). Catalysed by branched-chain amino acid aminotransferase: bcat2 (108278805), bcat1 (108279845).
2) 4-Methyl-2-oxopentanoate + Enzyme N6-(lipoyl)lysine => [Dihydrolipoyllysine-residue (2-methylpropanoyl)transferase] S-(3-methylbutanoyl)dihydrolipoyllysine. 4-Methyl-2-oxopentanoate + Thiamin diphosphate <=> 3-Methyl-1-hydroxybutyl-ThPP + CO2 (R07601, EC 1.2.4.4). Catalysed by 2-oxoisovalerate dehydrogenase E1 component subunit alpha: bckdha (124627911); 2-oxoisovalerate dehydrogenase E1 component subunit beta: bckdhb (108270547). Then: 3-Methyl-1-hydroxybutyl-ThPP + Enzyme N6-(lipoyl)lysine <=> [Dihydrolipoyllysine-residue (2-methylpropanoyl)transferase] S-(3-methylbutanoyl)dihydrolipoyllysine + Thiamin diphosphate (R07602, EC 1.2.4.4). Catalysed by 2-oxoisovalerate dehydrogenase E1 component subunit alpha: bckdha; 2-oxoisovalerate dehydrogenase E1 component subunit beta: bckdhb.
3) [Dihydrolipoyllysine-residue (2-methylpropanoyl)transferase] S-(3-methylbutanoyl)dihydrolipoyllysine <=> 3-Methylbutanoyl-CoA + Enzyme N6-(dihydrolipoyl)lysine. 3-Methylbutanoyl-CoA + Enzyme N6-(dihydrolipoyl)lysine <=> CoA + [Dihydrolipoyllysine-residue (2-methylpropanoyl)transferase] S-(3-methylbutanoyl)dihydrolipoyllysine (R04097, EC 2.3.1.168). Catalysed by 2-oxoisovalerate dehydrogenase E2 component (dihydrolipoyl transacylase): 108267843, dbt (108271397).
4) Enzyme N6-(dihydrolipoyl)lysine <=> Enzyme N6-(lipoyl)lysine. Reaction R07618 (dldh), as in step 6 of module M00009.
5) From the product of step 3: 3-Methylbutanoyl-CoA <=> 3-Methylcrotonyl-CoA. 3-Methylbutanoyl-CoA + FAD <=> 3-Methylcrotonyl-CoA + FADH2 (R04095, EC 1.3.8.4, 1.3.8.7). Catalysed by acyl-CoA dehydrogenase: acadm; isovaleryl-CoA dehydrogenase: ivd (108270075).
6) 3-Methylcrotonyl-CoA <=> 3-Methylglutaconyl-CoA. ATP + 3-Methylcrotonyl-CoA + HCO3- <=> ADP + Orthophosphate + 3-Methylglutaconyl-CoA (R04138, EC 6.4.1.4). Catalysed by 3-methylcrotonyl-CoA carboxylase alpha subunit: mccc1 (108270914); 3-methylcrotonyl-CoA carboxylase beta subunit: mccc2 (100304832), si:ch211-198n5.11 (108265604).
7) 3-Methylglutaconyl-CoA <=> (S)-3-Hydroxy-3-methylglutaryl-CoA. (S)-3-Hydroxy-3-methylglutaryl-CoA <=> 3-Methylglutaconyl-CoA + H2O (R02085, EC 4.2.1.18). Catalysed by methylglutaconyl-CoA hydratase: auh (108277225).
8) (S)-3-Hydroxy-3-methylglutaryl-CoA <=> Acetoacetate. (S)-3-Hydroxy-3-methylglutaryl-CoA <=> Acetyl-CoA + Acetoacetate (R01360, EC 4.1.3.4). Catalysed by hydroxymethylglutaryl-CoA lyase: hmgcl (108269453).

## GPI-anchor biosynthesis, core oligosaccharide (module M00065, complete in this genome)
1) 1-Phosphatidyl-D-myo-inositol <=> (GlcNAc)1 (Ino-P)1. UDP-N-acetyl-D-glucosamine + 1-Phosphatidyl-D-myo-inositol <=> UDP + G00143 (R05916, EC 2.4.1.198). Catalysed by phosphatidylinositol N-acetylglucosaminyltransferase subunit A: piga (108266549); phosphatidylinositol N-acetylglucosaminyltransferase subunit H: pigh (108257596); phosphatidylinositol N-acetylglucosaminyltransferase subunit C: pigc (108257797); phosphatidylinositol N-acetylglucosaminyltransferase subunit Q: pigq (108278951); phosphatidylinositol N-acetylglucosaminyltransferase subunit P: pigp (108276905); dolichol phosphate-mannose biosynthesis regulatory protein: dpm2 (108260453); phosphatidylinositol N-acetylglucosaminyltransferase subunit Y: 128633495.
2) (GlcNAc)1 (Ino-P)1 <=> (GlcN)1 (Ino-P)1. G00143 + H2O <=> G00144 + Acetate (R05917, EC 3.5.1.89). Catalysed by N-acetylglucosaminylphosphatidylinositol deacetylase: pigl (108259871).
3) (GlcN)1 (Ino-P)1 <=> (GlcN)1 (Ino(acyl)-P)1. G00144 + Palmitoyl-CoA <=> G00145 + CoA (R05918, EC 2.3.-.-). Catalysed by glucosaminylphosphatidylinositol acyltransferase: pigw (108259696).
4) (GlcN)1 (Ino(acyl)-P)1 <=> (GlcN)1 (Ino(acyl)-P)1 (Man)1. Dolichyl phosphate D-mannose + G00145 <=> Dolichyl phosphate + G00146 (R05919, EC 2.4.1.-). Catalysed by GPI mannosyltransferase 1 subunit M: pigm (108256601); GPI mannosyltransferase 1 subunit X: pigx (108271221).
5) (GlcN)1 (Ino(acyl)-P)1 (Man)1 <=> (GlcN)1 (Ino(acyl)-P)1 (Man)2. G00146 + Dolichyl phosphate D-mannose <=> G13128 + Dolichyl phosphate (R12350, EC 2.4.1.-). Catalysed by GPI mannosyltransferase 2: pigv (108272547).
6) (GlcN)1 (Ino(acyl)-P)1 (Man)2 <=> (GlcN)1 (Ino(acyl)-P)1 (Man)2 (EtN)1 (P)1. G13128 + Phosphatidylethanolamine <=> G00148 + 1,2-Diacyl-sn-glycerol (R12351, EC 2.7.-.-). Catalysed by GPI ethanolamine phosphate transferase 1: pign (108256714).
7) (GlcN)1 (Ino(acyl)-P)1 (Man)2 (EtN)1 (P)1 <=> (GlcN)1 (Ino(acyl)-P)1 (Man)3 (EtN)1 (P)1. Dolichyl phosphate D-mannose + G00148 <=> Dolichyl phosphate + G00149 (R05922, EC 2.4.1.-). Catalysed by GPI mannosyltransferase 3: pigb (108264437).
8) (GlcN)1 (Ino(acyl)-P)1 (Man)3 (EtN)1 (P)1 <=> (GlcN)1 (Ino(acyl)-P)1 (Man)3 (EtN)2 (P)2. Phosphatidylethanolamine + G00149 <=> 1,2-Diacyl-sn-glycerol + G13044 (R08107, EC 2.7.-.-). Catalysed by GPI ethanolamine phosphate transferase 2/3 subunit F: pigf (100528157); GPI ethanolamine phosphate transferase 3 subunit O: pigo (108277222).
9) (GlcN)1 (Ino(acyl)-P)1 (Man)3 (EtN)2 (P)2 <=> (GlcN)1 (Ino(acyl)-P)1 (Man)3 (EtN)3 (P)3. Phosphatidylethanolamine + G13044 <=> 1,2-Diacyl-sn-glycerol + G13152 (R12702, EC 2.7.-.-). Catalysed by GPI ethanolamine phosphate transferase 2/3 subunit F: pigf; ethanolamine phosphate transferase 2 subunit G: pigg (108269156).

## Gluconeogenesis, oxaloacetate => fructose-6P (module M00003, complete in this genome)
1) Oxaloacetate <=> Phosphoenolpyruvate. GTP + Oxaloacetate <=> GDP + Phosphoenolpyruvate + CO2 (R00431, EC 4.1.1.32). Catalysed by phosphoenolpyruvate carboxykinase (GTP): pck2 (108263838). Alternatively: ITP + Oxaloacetate <=> IDP + Phosphoenolpyruvate + CO2 (R00726, EC 4.1.1.32). Catalysed by phosphoenolpyruvate carboxykinase (GTP): pck2.
2) Phosphoenolpyruvate <=> 2-Phospho-D-glycerate. Reaction R00658 (100304496, eno1a, eno1b, eno2, eno3, eno4), as in step 9 of module M00001.
3) 2-Phospho-D-glycerate <=> 3-Phospho-D-glycerate. Reaction R01518 (pgam1a, pgam1b, pgam2, bpgm), as in step 8 of module M00001.
4) 3-Phospho-D-glycerate <=> 3-Phospho-D-glyceroyl phosphate. Reaction R01512 (pgk1), as in step 7 of module M00001.
5) 3-Phospho-D-glyceroyl phosphate <=> D-Glyceraldehyde 3-phosphate. Reaction R01061 (gapdh, gapdhs), as in step 6 of module M00001.
6) D-Glyceraldehyde 3-phosphate <=> Glycerone phosphate. Reaction R01015 (tpi1b), as in step 5 of module M00001.
7) Glycerone phosphate + D-Glyceraldehyde 3-phosphate <=> D-Fructose 1,6-bisphosphate. Reaction R01068 (aldoab, aldocb, aldob, aldoca), as in step 4 of module M00001.
8) D-Fructose 1,6-bisphosphate <=> D-Fructose 6-phosphate. D-Fructose 1,6-bisphosphate + H2O <=> D-Fructose 6-phosphate + Orthophosphate (R00762, EC 3.1.3.11). Catalysed by fructose-1,6-bisphosphatase I: fbp1a (100528384), fbp2 (108255669), 108255972.

## N-glycan biosynthesis, complex type (module M00075, complete in this genome)
1) (GlcNAc)3 (Man)5 (Asn)1 <=> (GlcNAc)3 (Man)3 (Asn)1. G00013 + 2 H2O <=> G00014 + 2 alpha-D-Mannose (R05984, EC 3.2.1.114). Catalysed by alpha-mannosidase II: man2a2 (108274717).
2) (GlcNAc)3 (Man)3 (Asn)1 <=> (GlcNAc)4 (Man)3 (Asn)1. UDP-N-acetyl-D-glucosamine + G00014 <=> UDP + G00015 (R05985, EC 2.4.1.143). Catalysed by alpha-1,6-mannosyl-glycoprotein beta-1,2-N-acetylglucosaminyltransferase: mgat2 (108258131).
3) (GlcNAc)4 (Man)3 (Asn)1 <=> (GlcNAc)5 (Man)3 (Asn)1. UDP-N-acetyl-D-glucosamine + G00015 <=> UDP + G00019 (R05986, EC 2.4.1.144). Catalysed by beta-1,4-mannosyl-glycoprotein beta-1,4-N-acetylglucosaminyltransferase: mgat3b (108272883), mgat3a (108272992).
4) From the product of step 2: (GlcNAc)4 (Man)3 (Asn)1 <=> (GlcNAc)5 (Man)3 (Asn)1. UDP-N-acetyl-D-glucosamine + G00015 <=> UDP + G00020 (R05987, EC 2.4.1.145). Catalysed by alpha-1,3-mannosylglycoprotein beta-1,4-N-acetylglucosaminyltransferase A/B: mgat4a (108266942), mgat4b (108268579), zgc:154054 (108269056).
